Organism: Rattus norvegicus
Category: Metabolic

Description
A triglyceride (TG, triacylglycerol, TAG, or triacylglyceride) is an ester derived from glycerol and three fatty acids. Triglycerides are the main constituents of body fat in humans and other animals, as well as vegetable fat. They are also present in the blood to enable the bidirectional transference of adipose fat and blood glucose from the liver, and are a major component of human skin oils (Wikipedia). De novo biosynthesis of triglycerides is also known as the phosphatidic acid pathway, and it is mainly associated with the liver and adipose tissue. All membrane-localized enzymes are coloured dark green in the image. First, dihydroxyacetone phosphate (or glycerone phosphate) from glycolysis is used by the cytosolic enzyme glycerol-3-phosphate dehydrogenase [NAD(+)] to synthesize sn-glycerol 3-phosphate. Second, the mitochondrial outer membrane enzyme glycerol-3-phosphate acyltransferase esterifies an acyl-group to the sn-1 position of sn-glycerol 3-phosphate to form 1-acyl-sn-glycerol 3-phosphate (lysophosphatidic acid or LPA). The next three steps are localized to the endoplasmic reticulum membrane. The enzyme 1-acyl-sn-glycerol-3-phosphate acyltransferase converts LPA into phosphatidic acid (1,2-diacyl-sn-glycerol 3-phosphate) by esterifying an acyl-group to the sn-2 position of the glycerol backbone. Next, magnesium-dependent phosphatidate phosphatase catalyzes the conversion of phosphatidic acid into diacylglycerol. Last, the enzyme diacylglycerol O-acyltransferase synthesizes triacylglycerol from diacylglycerol and a fatty acyl-CoA.

Proteins
Glycerol-3-phosphate dehydrogenase [NAD(+)] (Gpd1l, D3ZAP9); Glycerol-3-phosphate acyltransferase 2, mitochondrial (Gpat2, D3ZI76); 1-acylglycerol-3-phosphate O-acyltransferase 1; Lipin 2; Diacylglycerol O-acyltransferase 1 (Dgat1, Q9ERM3)

Metabolites
Coenzyme A; DG(i-24:0/12:0/0:0); Dihydroxyacetone phosphate; Glycerol 3-phosphate; Hydrogen Ion; Isooctadecanoyl-CoA; Isotetracosanoyl-CoA; LPA(i-24:0/0:0); Lauroyl-CoA; NAD; NADH; PA(i-24:0/12:0); Phosphate; TG(i-24:0/12:0/i-18:0); Water

Steps
1. NADH + Dihydroxyacetone phosphate + Hydrogen Ion => NAD + Glycerol 3-phosphate; catalysed by Glycerol-3-phosphate dehydrogenase [NAD(+)], cytoplasmic (Gpd1l)
2. Isotetracosanoyl-CoA + Glycerol 3-phosphate => Coenzyme A + LPA(i-24:0/0:0); catalysed by Glycerol-3-phosphate acyltransferase 2, mitochondrial (Gpat2)
3. Transport: LPA(i-24:0/0:0) [Mitochondrial Outer Membrane] => LPA(i-24:0/0:0) [Endoplasmic Reticulum Membrane]
4. Lauroyl-CoA + LPA(i-24:0/0:0) => Coenzyme A + PA(i-24:0/12:0); catalysed by 1-acylglycerol-3-phosphate O-acyltransferase 1
5. Water + PA(i-24:0/12:0) => DG(i-24:0/12:0/0:0) + Phosphate; catalysed by Lipin 2
6. Isooctadecanoyl-CoA + DG(i-24:0/12:0/0:0) => Coenzyme A + TG(i-24:0/12:0/i-18:0); catalysed by Diacylglycerol O-acyltransferase (Dgat1)

Linked pathways
Glycolysis via Dihydroxyacetone phosphate

Pathway: De Novo Triacylglycerol Biosynthesis TG(i-24:0/12:0/i-18:0) (SMP0107993, PW109034)